Thiamine metabolism in Prevotella bryantii B14
Subsystem of AGORA 1.03 Prevotella bryantii B14, a genome-scale metabolic model of Prevotella bryantii B14. It holds 8 reactions and 8 genes.

1. 4-amino-5-hydroxymethyl-2-methylpyrimidine synthetase
   5-amino-1-(5-phospho-D-ribosyl)imidazole + H2O -> 4-Amino-5-hydroxymethyl-2-methylpyrimidine + glycolaldehyde + 0.5 O2 + phosphate  (cytosol)
   Genes: g.3220.peg.2891

2. hydroxymethylpyrimidine kinase (ATP), EC 2.7.1.49
   4-Amino-5-hydroxymethyl-2-methylpyrimidine + ATP -> 4-Amino-2-methyl-5-phosphomethylpyrimidine + ADP + H+  (cytosol)
   Genes: 752555.5.peg.584

3. phosphomethylpyrimidine kinase, EC 2.7.4.7
   4-Amino-2-methyl-5-phosphomethylpyrimidine + ATP -> 2-Methyl-4-amino-5-hydroxymethylpyrimidine diphosphate + ADP  (cytosol)
   Genes: 752555.5.peg.584

4. thiamine-phosphate diphosphorylase, EC 2.5.1.3
   2-Methyl-4-amino-5-hydroxymethylpyrimidine diphosphate + 4-Methyl-5-(2-phosphoethyl)-thiazole + H+ -> Diphosphate + Thiamin monophosphate  (cytosol)
   Genes: 752555.5.peg.412 or 752555.5.peg.416

5. thiamine-phosphate kinase, EC 2.7.4.16
   ATP + Thiamin monophosphate -> ADP + Thiamine diphosphate  (cytosol)
   Genes: g.3220.peg.1252

6. 4-amino-2-methyl-5-phosphomethylpyrimidine synthetase
   5-amino-1-(5-phospho-D-ribosyl)imidazole + H2O + NAD+ -> 4-Amino-2-methyl-5-phosphomethylpyrimidine + 2 Formate + 3 H+ + NADH  (cytosol)
   Genes: 752555.5.peg.414

7. thiazole phosphate synthesis
   ATP + L-cysteine + 1-deoxy-D-xylulose 5-phosphate + L-tyrosine -> 4-Hydroxy-benzyl alcohol + 4-Methyl-5-(2-phosphoethyl)-thiazole + L-alanine + AMP + CO2 + H2O + H+ + Diphosphate  (cytosol)
   Genes: 752555.5.peg.413

8. Thiamin Pyrophosphokinase (Ec 2.7.6.2)
   ATP + Thiamin -> AMP + H+ + Thiamine diphosphate  (cytosol)
   Genes: g.3220.peg.509

Genes: g.3220.peg.2891, 752555.5.peg.414, 752555.5.peg.584, 752555.5.peg.413, g.3220.peg.509, g.3220.peg.1252, 752555.5.peg.412, 752555.5.peg.416